AGORA2 Acinetobacter baumannii AB TG2030: Benzoate degradation
Organism: Acinetobacter baumannii AB TG2030
11 reactions and 17 genes.

- Muconolactone <=> 5-Oxo-4,5-dihydrofuran-2-acetate in the cytosol. 2-Oxo-2,5-dihydrofuran-5-acetate delta3-delat2-isomerase (EC 5.3.3.4), encoded by B776_RS0117280 or B776_RS0117330.
- 5-Oxo-4,5-dihydrofuran-2-acetate + Water => 3-Oxoadipate + proton in the cytosol. 3-oxoadipate enol-lactone hydrolase (EC 3.1.1.24), encoded by B776_RS0109200 or B776_RS0109015.
- Protocatechuate + O2 => 3-Carboxy-cis,cis-muconate + 2 proton in the cytosol. protocatechuate 3,4-dioxygenase (EC 1.13.11.3), encoded by B776_RS0109035 or B776_RS0109030.
- 2-Carboxy-2,5-dihydro-5-oxofuran-2-acetate <=> 3-Carboxy-cis,cis-muconate + proton in the cytosol. 2-Carboxy-2,5-dihydro-5-oxofuran-2-acetate lyase (decyclizing) (EC 5.5.1.2), encoded by B776_RS0109010.
- Coenzyme A + 3-Oxoadipyl-CoA => Acetyl-CoA + Succinyl-CoA in the cytosol. 3-oxoadipyl-CoA thiolase (EC 2.3.1.174), no gene assigned.
- benzoate + proton + Nicotinamide adenine dinucleotide - reduced + O2 => cis-1,2-dihydroxycyclohexa-3,5-diene-1-carboxylate + Nicotinamide adenine dinucleotide in the cytosol. benzoate 1,2-dioxygenase (EC 1.14.12.10), encoded by (B776_RS0117420 or B776_RS0111945) or (B776_RS0109150 or B776_RS0111950 or B776_RS0117415).
- cis-1,2-dihydroxycyclohexa-3,5-diene-1-carboxylate + Nicotinamide adenine dinucleotide => Catechol + Carbon dioxide + proton + Nicotinamide adenine dinucleotide - reduced in the cytosol. 1,2-dihydrodihydroxybenzoate dehydrogenase (EC 1.3.1.25), encoded by B776_RS0111935.
- Catechol + O2 => cis,cis-Muconate + proton in the cytosol. catechol 1,2-dioxygenase (EC 1.13.11.1), encoded by B776_RS0117335.
- cis,cis-Muconate + proton <=> mucolactone in the cytosol. muconate cycloisomerase (EC 5.5.1.1), encoded by B776_RS0117325.
- benzoate + proton + Nicotinamide adenine dinucleotide phosphate - reduced + O2 => cis-1,2-dihydroxycyclohexa-3,5-diene-1-carboxylate + Nicotinamide adenine dinucleotide phosphate in the cytosol. Benzoate 1,2-dioxygenase, NADP (EC 1.14.12.10), encoded by (B776_RS0117420 or B776_RS0111945) or (B776_RS0117415 or B776_RS0111950 or B776_RS0109150).
- 2-Carboxy-2,5-dihydro-5-oxofuran-2-acetate + proton => 5-Oxo-4,5-dihydrofuran-2-acetate + Carbon dioxide in the cytosol. 4-carboxymuconolactone decarboxylase (EC 4.1.1.44), encoded by B776_RS0116975 or B776_RS0109025.